Drug metabolism in Enterococcus faecalis M7
Subsystem of AGORA2 Enterococcus faecalis M7, a genome-scale metabolic model of Enterococcus faecalis M7, version 2.01. It holds 6 reactions and 9 genes.

- O2 + R788 (Fostamatinib) → Carbon dioxide + proton + hydrogenphosphate + R406 in the cytosol. Alkaline Phosphatase (Fostamatinib), encoded by 1111677.3.2145.peg.
- Chloramphenicol + proton + Nicotinamide adenine dinucleotide phosphate - reduced ⇌ Water + Nicotinamide adenine dinucleotide phosphate + Nitrosochloramphenicol in the cytosol. Chloramphenicol Microbiota nitroreduction, encoded by 1111677.3.1751.peg or 1111677.3.1758.peg or 1111677.3.2252.peg.
- Clonazepam + 3 proton + 3 Nicotinamide adenine dinucleotide phosphate - reduced ⇌ 7-Aminoclonazepam + 2 Water + 3 Nicotinamide adenine dinucleotide phosphate in the cytosol. Clonazepam Microbiota nitroreduction, encoded by 1111677.3.1751.peg or 1111677.3.1758.peg or 1111677.3.2252.peg.
- Gemcitabine + Water + proton → 2,2-Difluorodeoxyuridine + Ammonium in the cytosol. Cytidine Deaminase (Gemcitabine), encoded by 1111677.3.2580.peg.
- 5-Fluorocytosine + Water + proton → 5-Fluorouracil + Ammonium in the cytosol. Cytosine Deaminase (5-Fluorocytosine), encoded by 1111677.3.1773.peg or 1111677.3.1774.peg or 1111677.3.2229.peg or 1111677.3.2241.peg.
- 3 proton + 3 Nicotinamide adenine dinucleotide phosphate - reduced + Nitrazepam, Benzalin, Neozepam ⇌ 7-Amino Nitrozepam + 2 Water + 3 Nicotinamide adenine dinucleotide phosphate in the cytosol. Nitrazepam Microbiota nitroreduction, encoded by 1111677.3.1751.peg or 1111677.3.1758.peg or 1111677.3.2252.peg.

Genes: 1111677.3.2145.peg, 1111677.3.1751.peg, 1111677.3.1758.peg, 1111677.3.2252.peg, 1111677.3.2580.peg, 1111677.3.1773.peg, 1111677.3.1774.peg, 1111677.3.2229.peg, 1111677.3.2241.peg